Purine catabolism in Bacteroides vulgatus ERR2230086
Subsystem of AGORA2 Bacteroides vulgatus ERR2230086, a genome-scale metabolic model of Bacteroides vulgatus ERR2230086, version 2.01. It holds 9 reactions and 9 genes.

- 5-amino-1-(5-phospho-D-ribosyl)imidazole-4-carboxylate + proton → 5-amino-1-(5-phospho-D-ribosyl)imidazole + Carbon dioxide in the cytosol. 5aizc decarboxylase (EC 4.1.1.21), encoded by (unknown gene and ERR2230086.contigs.RAST.CDS.1586) or ERR2230086.contigs.RAST.CDS.1586.
- Water + IMP → Inosine + hydrogenphosphate in the cytosol. 5-Nucleotidase (IMP) (EC 3.1.3.5, 3.1.3.99), encoded by ERR2230086.contigs.RAST.CDS.1508 or ERR2230086.contigs.RAST.CDS.3970 or ERR2230086.contigs.RAST.CDS.1507.
- Inosine + hydrogenphosphate ⇌ Hypoxanthine + alpha-D-Ribose 1-phosphate in the cytosol. Purine-Nucleoside Phosphorylase (Inosine) (EC 2.4.2.1, 2.4.2.15), encoded by ERR2230086.contigs.RAST.CDS.1198 or ERR2230086.contigs.RAST.CDS.2973.
- Deoxyinosine + hydrogenphosphate ⇌ 2-Deoxy-D-ribose 1-phosphate + Hypoxanthine in the cytosol. Purine-Nucleoside Phosphorylase (Deoxyinosine) (EC 2.4.2.1, 2.4.2.4), encoded by ERR2230086.contigs.RAST.CDS.2973 or ERR2230086.contigs.RAST.CDS.1198.
- 2-deoxyadenosine + hydrogenphosphate ⇌ 2-Deoxy-D-ribose 1-phosphate + Adenine in the cytosol. Purine-Nucleoside Phosphorylase (Deoxyadenosine) (EC 2.4.2.1), encoded by ERR2230086.contigs.RAST.CDS.2973 or ERR2230086.contigs.RAST.CDS.1198.
- Deoxyguanosine + hydrogenphosphate ⇌ 2-Deoxy-D-ribose 1-phosphate + Guanine in the cytosol. Purine-Nucleoside Phosphorylase (Deoxyguanosine) (EC 2.4.2.1, 2.4.2.4), encoded by ERR2230086.contigs.RAST.CDS.2973 or ERR2230086.contigs.RAST.CDS.1198.
- Guanine + Water + proton → Ammonium + Xanthine in the cytosol. Guanine Deaminase (EC 3.5.4.3), encoded by ERR2230086.contigs.RAST.CDS.2573.
- 5-Phospho-alpha-D-ribose 1-diphosphate + Xanthine → Diphosphate + Xanthosine 5-phosphate in the cytosol. xanthine phosphoribosyltransferase (EC 2.4.2.22, 2.4.2.8), encoded by ERR2230086.contigs.RAST.CDS.2059 or ERR2230086.contigs.RAST.CDS.2790.
- Guanosine + hydrogenphosphate ⇌ Guanine + alpha-D-Ribose 1-phosphate in the cytosol. Purine-Nucleoside Phosphorylase (Guanosine) (EC 2.4.2.1, 2.4.2.15), encoded by ERR2230086.contigs.RAST.CDS.2973 or ERR2230086.contigs.RAST.CDS.1198.

Genes: ERR2230086.contigs.RAST.CDS.1586, ERR2230086.contigs.RAST.CDS.2573, ERR2230086.contigs.RAST.CDS.1508, ERR2230086.contigs.RAST.CDS.3970, ERR2230086.contigs.RAST.CDS.1507, ERR2230086.contigs.RAST.CDS.2973, ERR2230086.contigs.RAST.CDS.1198, ERR2230086.contigs.RAST.CDS.2059, ERR2230086.contigs.RAST.CDS.2790